EMBL GEMs Peptostreptococcus anaerobius VPI 4330 DSM 2949, a genome-scale metabolic model of Peptostreptococcus anaerobius VPI 4330 DSM 2949: subsystems with one or two reactions
The model file names no subsystems; reactions are grouped by the subsystem or pathway that their identifiers have in BiGG, VMH, KEGG or MetaCyc, so a group may be only a fragment of its pathway.

Lipids
- Acetyl-CoA + Decanoyl CoA ⇌ 3-Oxododecanoyl-CoA + Coenzyme A in the cytosol. Acetyl CoA C acyltransferase  decanoyl CoA (EC 2.3.1.16), no gene assigned.
- Nicotinamide adenine dinucleotide + Decanoyl CoA ⇌ Trans-Dec-2-enoyl-CoA + H+ + Nicotinamide adenine dinucleotide - reduced in the cytosol. Acyl CoA dehydrogenase  decanoyl CoA (EC 1.1.1, 1.3.99.3), encoded by WP_002846145.1.

Nucleotide Metabolism
- AMP + Inorganic triphosphate ⇌ ADP + Diphosphate in the cytosol. Adenylate kinase (Inorganic triphosphate) (EC 2.7.4.3), encoded by WP_002844174.1.
- H+ + H2O + 5-Methylcytosine ⇌ Ammonium + Thymine in the cytosol. 5-Methylcytosine aminohydrolase (EC 3.5.4.1), encoded by WP_002845338.1.

Nucleotides
- DAMP + DATP ⇌ 2 DADP in the cytosol. Adenylate kinase (d form), encoded by WP_002844174.1.
- CTP + DCMP ⇌ CDP + DCDP in the cytosol. Adenylate kinase, no gene assigned.

Thiamine metabolism
- 5-amino-1-(5-phospho-D-ribosyl)imidazole + 2 H+ → 4-Amino-5-hydroxymethyl-2-methylpyrimidine + Glycolaldehyde + Phosphate in the cytosol. 4 amino 5 hydroxymethyl 2 methylpyrimidine synthetase, encoded by WP_002845541.1.

IMP Biosynthesis
- 5-amino-1-(5-phospho-D-ribosyl)imidazole + CO2 ⇌ 5-amino-1-(5-phospho-D-ribosyl)imidazole-4-carboxylate + H+ in the cytosol. Phosphoribosylaminoimidazole carboxylase (EC 4.1.1.21), no gene assigned.

Redox Metabolism
- Formaldehyde + H2O + Nicotinamide adenine dinucleotide → Formate + 2 H+ + Nicotinamide adenine dinucleotide - reduced in the cytosol. Aldehyde dehydrogenase  formaldehyde  NAD (EC 1.2.1.46), encoded by WP_019595445.1.

Sulfur metabolism
- Adenosine 5'-phosphosulfate + Reduced thioredoxin → AMP + 2 H+ + Sulfite + Oxidized thioredoxin in the cytosol. Adenosine 5'-phosphosulfate reductase; (EC 1.8.4.10), no gene assigned.

ATP-driven transport
- ATP [cytosol] + H2O [cytosol] + L-Arginine [extracellular space] → ADP [cytosol] + L-Arginine [cytosol] + H+ [cytosol] + Phosphate [cytosol]. L-arginine transport via ABC system (EC 3.6.3.21), encoded by WP_002844731.1 and WP_002845420.1 and WP_002845421.1.

ARG transport
- Ornithine [cytosol] + L-Arginine [extracellular space] ⇌ L-Arginine [cytosol] + Ornithine [extracellular space]. Arginine/ornithine antiporter, no gene assigned.

Aromatic Compound degradation
- ATP + Coenzyme A + 4 H+ + Benzoate → AMP + Diphosphate + Benzoyl-CoA in the cytosol. Benzoate CoA ligase (EC 6.2.1.25), no gene assigned.
- Coenzyme A + 4 H+ + O-Succinylbenzoyl-CoA ⇌ Succinyl-CoA + Benzoyl-CoA in the cytosol. Benzoylsuccinyl-CoA thiolase, no gene assigned.

Cellulose Metabolism
- 2 H2O + Cellulose (n=6 repeating units) → 3 Cellobiose in the cytosol. Celluase, no gene assigned.

Riboflavin metabolism
- GTP + 3 H2O → Formate + 2 H+ + Diphosphate + 2 5 Diamino 6 hydroxy 4 5 phosphoribosylamino pyrimidine in the cytosol. GTP cyclohydrolase II, encoded by WP_019595560.1.
- H+ + H2O + 2 5 Diamino 6 hydroxy 4 5 phosphoribosylamino pyrimidine → 5-Amino-6-(5'-phosphoribosylamino)uracil + Ammonium in the cytosol. Diaminohydroxyphosphoribosylaminopyrimidine deaminase, encoded by WP_002843923.1.

Fatty acid synthesis
- Dodecanoyl-ACP (n-C12:0ACP) + 2 H+ + Malonyl-[acyl-carrier protein] + Nicotinamide adenine dinucleotide phosphate - reduced → Acyl carrier protein + CO2 + H2O + Nicotinamide adenine dinucleotide phosphate + Cis-tetradec-7-enoyl-[acyl-carrier protein] (n-C14:1) in the cytosol. Fatty acid biosynthesis (n-C14:1), no gene assigned.
- 3 H+ + Malonyl-[acyl-carrier protein] + 2 Nicotinamide adenine dinucleotide phosphate - reduced + Octadecanoyl-ACP (n-C18:0ACP) → Acyl carrier protein + CO2 + H2O + 2 Nicotinamide adenine dinucleotide phosphate + Eicosanoyl-ACP (n-C20:0) in the cytosol. Fatty acid biosynthesis (n-C20:0), no gene assigned.

Phosphate and sulfur
- O2 + Taurine + Flavin mononucleotide reduced → FMN + H+ + H2O + Sulfite + Aminoacetaldehyde in the cytosol. FMN dependent monooxygenase  taurine, no gene assigned.

Membrane bioenergetics
- FMN + H+ + Nicotinamide adenine dinucleotide phosphate - reduced → Nicotinamide adenine dinucleotide phosphate + Flavin mononucleotide reduced in the cytosol. FMN reductase  NADPH dependent, encoded by WP_002846605.1.

Glycerolipid metabolism
- D-Glyceraldehyde + H2O + Nicotinamide adenine dinucleotide → (R)-Glycerate + 2 H+ + Nicotinamide adenine dinucleotide - reduced in the cytosol. D-Glyceraldehyde dehydrogenase (EC 1.2.1.3), encoded by WP_019595445.1.

Glyoxylate Metabolism
- ATP + (R)-Glycerate → 3-Phospho-D-glycerate + ADP + H+ in the cytosol. Glycerate kinase (EC 2.7.1.31), no gene assigned.

Transport, Outer Membrane
- Guanine [extracellular space] ⇌ Guanine [periplasm]. Guanine transport via diffusion (extracellular to periplasm), no gene assigned.
- Tetradecenoate (n-C14:1) [extracellular space] → Tetradecenoate (n-C14:1) [periplasm]. Tetradecenoate transport via facilitated irreversible diffusion (extracellular to periplasm), no gene assigned.

Nitrite metabolism
- 2 H+ + Nicotinamide adenine dinucleotide - reduced + Hydroxylamine → H2O + Nicotinamide adenine dinucleotide + Ammonium in the cytosol. Hydroxylamine reductase (EC 1.7.99.1), encoded by WP_002845079.1.

Central Metabolism
- Butanoyl-CoA ⇌ Isobutyryl-CoA in the cytosol. Isobutyryl-CoA mutase (EC 5.4.99.13), no gene assigned.
- ATP + Phosphate + Pyruvate → AMP + H+ + Phosphoenolpyruvate + Diphosphate in the cytosol. Pyruvate,phosphate dikinase. (EC 2.7.9.1), encoded by WP_002845493.1.

Citrate cycle (TCA cycle)
- Isocitrate + Nicotinamide adenine dinucleotide ⇌ 2-Oxoglutarate + CO2 + Nicotinamide adenine dinucleotide - reduced in the cytosol. Isocitrate dehydrogenase (NAD) (EC 1.1.1.41), encoded by WP_002842480.1.

Vitamins and Cofactor Biosynthesis
- 2-C-methyl-D-erythritol 2,4-cyclodiphosphate + H+ + Ferredoxin (reduced form 4:2) → 1-hydroxy-2-methyl-2-(E)-butenyl 4-diphosphate + H2O + Ferredoxin (oxidized form 4:2) in the cytosol. 2C-methyl-D-erythritol 2,4 cyclodiphosphate dehydratase, encoded by WP_004167371.1.
- Flavin adenine dinucleotide reduced + H+ + 5,10-Methylenetetrahydrofolate → 5-Methyltetrahydrofolate + Flavin adenine dinucleotide oxidized in the cytosol. 5,10-methylenetetrahydrofolate reductase (FADH2) (EC 1.7.99.5), no gene assigned.

Photosynthesis
- H+ + Nicotinamide adenine dinucleotide phosphate - reduced + 0.5 O2 → H2O + Nicotinamide adenine dinucleotide phosphate in the cytosol. Mehler reaction (EC 1.6.3.2), encoded by WP_002843287.1.

1 2 Propanediol Catabolism
- Coenzyme A + Nicotinamide adenine dinucleotide + Propanal ⇌ H+ + Nicotinamide adenine dinucleotide - reduced + Propanoyl-CoA in the cytosol. Methylmalonate-semialdehyde dehydrogenase (propanol) (EC 1.2.1.87), no gene assigned.

NAD Metabolism
- ATP + Deamino-NAD+ + L-Glutamine + H2O → AMP + L-Glutamate + H+ + Nicotinamide adenine dinucleotide + Diphosphate in the cytosol. Nicotinate-mononucleotide adenylyltransferase (EC 6.3.5.1), encoded by WP_002843231.1.
- Phosphate + N Ribosylnicotinamide C11H15N2O5 ⇌ H+ + Nicotinamide + Alpha-D-Ribose 1-phosphate in the cytosol. Purine nucleoside phosphorylase (EC 2.4.2.1), encoded by WP_019595358.1.

Nicotinate and nicotinamide metabolism
- H+ + Nicotinate + 5-Phospho-alpha-D-ribose 1-diphosphate → Nicotinate D-ribonucleotide + Diphosphate in the cytosol. NAPRTase (EC 2.4.2.11), encoded by WP_002843420.1.

Biomass and maintenance functions
- ATP + H2O → ADP + H+ + Phosphate in the cytosol. Nucleoside-triphosphatase (ATP) (EC 3.6.4.9), encoded by WP_002842709.1 or WP_002844504.1 or WP_019595595.1.
- ATP + H2O → ADP + H+ + Phosphate in the cytosol. ATP maintenance requirement (EC 3.6.1.15, 3.6.1.3, 3.6.1.5), spontaneous (no gene).

Nitrogen metabolism
- 3 Ubiquinol-8 [cytosol] + 2 H+ [periplasm] + Nitrite [periplasm] → 3 Ubiquinone-8 [cytosol] + 2 H2O [periplasm] + Ammonium [periplasm]. Nitrite Reductase (Ubiquinole-8, periplasm), no gene assigned.
- 3 Menaquinol 8 [cytosol] + 2 H+ [periplasm] + Nitrite [periplasm] → 3 Menaquinone 8 [cytosol] + 2 H2O [periplasm] + Ammonium [periplasm]. Nitrite Reductase (Menaquinole-8, periplasm), no gene assigned.

Nitrate Reduction Pathway
- 5 H+ + Nitrite + 2 Ferredoxin (reduced form 4:2) → H2O + 2 Ferredoxin (oxidized form 4:2) + Hydroxylamine in the cytosol. Nitrite Reductase (hydroxylamine forming), encoded by WP_002846200.1 and WP_002846202.1 and WP_002846204.1.

Amino Acid Metabolism
- N2-Acetyl-L-ornithine + L-Glutamate ⇌ N-Acetyl-L-glutamate + Ornithine in the cytosol. Ornithine transacetylase (EC 2.3.1.35), encoded by WP_019595386.1.

Photorespiration/Glyoxylate Degredation
- H+ + Oxalate → CO2 + Formate in the cytosol. Oxalate decarboxylase (EC 4.1.1.2), no gene assigned.

TCA cycle
- ATP + Bicarbonate + Pyruvate → ADP + H+ + Oxaloacetate + Phosphate in the cytosol. Pyruvate carboxylase (EC 6.4.1.1), encoded by WP_002845968.1.

Propanoate metabolism
- ATP + Bicarbonate + Propanoyl-CoA → ADP + H+ + (S)-Methylmalonyl-CoA + Phosphate in the cytosol. Propionyl-CoA carboxylase (EC 6.4.1.3), no gene assigned.

Nucleotides and nucleic acids
- ATP + 2-(Formamido)-N1-(5-phospho-D-ribosyl)acetamidine → ADP + 5-amino-1-(5-phospho-D-ribosyl)imidazole + H+ + Phosphate in the cytosol. Phosphoribosylaminoimidazole synthetase (EC 6.3.3.1), encoded by WP_002846728.1.

Histidine metabolism
- ATP + Alpha-D-Ribose 5-phosphate ⇌ AMP + H+ + 5-Phospho-alpha-D-ribose 1-diphosphate in the cytosol. Phosphoribosylpyrophosphate synthetase (EC 2.7.6.1), encoded by WP_004167105.1.

Vitamin B6 metabolism
- O2 + Pyridoxine → Hydrogen peroxide + Pyridoxal in the cytosol. Pyridoxine oxidase (EC 1.4.3.5), encoded by WP_002845398.1.

Raffinose Metabolism
- H2O + Raffinose → D-Fructose + Melibiose in the cytosol. Raffinose hydrolyzing enzyme (EC 3.2.1.26), encoded by WP_004167224.1.

Fructose and mannose metabolism
- Nicotinamide adenine dinucleotide + D-Sorbitol → D-Fructose + H+ + Nicotinamide adenine dinucleotide - reduced in the cytosol. D sorbitol dehydrogenase  D fructose producing (EC 1.1.1.15), encoded by WP_002843295.1 or WP_019595253.1.

SUC transport
- ATP [cytosol] + H2O [cytosol] + Sucrose [extracellular space] → ADP [cytosol] + H+ [cytosol] + Phosphate [cytosol] + Sucrose [cytosol]. Sucrose transport in via ABC transport, no gene assigned.

Cofactor and Prosthetic Group Metabolism
- Hydrogen peroxide + Reduced thioredoxin → 2 H2O + Oxidized thioredoxin in the cytosol. Hydrogen peroxide reductase (thioredoxin) (EC 1.11.1.16), encoded by (WP_002843996.1 and WP_002844672.1) or (WP_002844646.1 and WP_002845058.1) or (WP_002844672.1 and WP_002845058.1).

Glycine, serine, alanine, and threonine metabolism
- L-Threonine → Acetaldehyde + Glycine in the cytosol. Threonine aldolase (EC 4.1.2.5), encoded by WP_002844358.1.

Valine, leucine, and isoleucine metabolism
- L-Threonine → 2-Oxobutanoate + Ammonium in the cytosol. L-threonine deaminase (EC 4.3.1.19), encoded by WP_002843127.1 or WP_002846683.1.

Tryptophan metabolism
- 2-Oxoglutarate + L-Tryptophan ⇌ L-Glutamate + Indolepyruvate in the cytosol. Tryptophan transaminase (EC 2.6.1.27), encoded by WP_002842975.1 or WP_002843580.1.

Aminosugar metabolism
- H2O + UDP-N-acetyl-D-glucosamine → N-Acetyl-D-mannosamine + H+ + UDP in the cytosol. UDP-N-acetyl-D-glucosamine 2-epimerase (Hydrolysis) (EC 5.1.3.7), encoded by WP_002844123.1.